A KEGG organism pathway
Organism: Escherichia coli O103:H2 12009 (EHEC) (Prokaryotes > Bacteria > Enterobacteria > Escherichia)
Derived from the reference map by orthology, which does not show that the pathway is active here.

Reaction sequence 1:
(1) L-Glutamate => N-Acetyl-L-glutamate. Acetyl-CoA + L-Glutamate <=> CoA + N-Acetyl-L-glutamate (R00259, EC 2.3.1.1). Catalysed by amino-acid N-acetyltransferase: argA (ECO103_3377).
(2) N-Acetyl-L-glutamate => N-Acetyl-L-glutamate 5-phosphate. ATP + N-Acetyl-L-glutamate <=> ADP + N-Acetyl-L-glutamate 5-phosphate (R02649, EC 2.7.2.8). Catalysed by acetylglutamate kinase: argB (ECO103_4715).
(3) N-Acetyl-L-glutamate 5-phosphate => N-Acetyl-L-glutamate 5-semialdehyde. N-Acetyl-L-glutamate 5-semialdehyde + Orthophosphate + NADP+ <=> N-Acetyl-L-glutamate 5-phosphate + NADPH + H+ (R03443, EC 1.2.1.38). Catalysed by N-acetyl-gamma-glutamyl-phosphate reductase: argC (ECO103_4714).
(4) N-Acetyl-L-glutamate 5-semialdehyde => N-Acetylornithine. N-Acetylornithine + 2-Oxoglutarate <=> N-Acetyl-L-glutamate 5-semialdehyde + L-Glutamate (R02283, EC 2.6.1.11). Catalysed by acetylornithine/N-succinyldiaminopimelate aminotransferase: argD (ECO103_4078).
(5) N-Acetylornithine => L-Ornithine. N-Acetylornithine + H2O <=> Acetate + L-Ornithine (R00669, EC 3.5.1.16). Catalysed by acetylornithine deacetylase: argE (ECO103_4713).

Reaction sequence 2:
(1) Carbamoyl phosphate + L-Ornithine => L-Citrulline. Carbamoyl phosphate + L-Ornithine <=> Orthophosphate + L-Citrulline (R01398, EC 2.1.3.3). Catalysed by ornithine carbamoyltransferase: argI (ECO103_5050).
(2) L-Citrulline + L-Aspartate => N-(L-Arginino)succinate. ATP + L-Citrulline + L-Aspartate <=> AMP + Diphosphate + N-(L-Arginino)succinate (R01954, EC 6.3.4.5). Catalysed by argininosuccinate synthase: argG (ECO103_3920).
(3) N-(L-Arginino)succinate => L-Arginine + Fumarate. N-(L-Arginino)succinate <=> Fumarate + L-Arginine (R01086, EC 4.3.2.1). Catalysed by argininosuccinate lyase: argH (ECO103_4716).

Reaction sequence 3 (genes listed for only part of it):
(1) Ammonia => L-Glutamine. ATP + L-Glutamate + Ammonia <=> ADP + Orthophosphate + L-Glutamine (R00253, EC 6.3.1.2). Catalysed by glutamine synthetase: glnA (ECO103_4301).
(2) L-Glutamine => Carbamoyl phosphate. 2 ATP + L-Glutamine + HCO3- + H2O <=> 2 ADP + Orthophosphate + L-Glutamate + Carbamoyl phosphate (R00575, EC 6.3.5.5). Catalysed by carbamoyl-phosphate synthase large subunit: carB (ECO103_0034); carbamoyl-phosphate synthase small subunit: carA (ECO103_0033).
(3) Carbamoyl phosphate => L-Citrulline. Reaction R01398 (argI), as in step 1 of reaction sequence 2.
(4) L-Citrulline => N-(L-Arginino)succinate. Reaction R01954 (argG), as in step 2 of reaction sequence 2.
(5) N-(L-Arginino)succinate => L-Arginine. Reaction R01086 (argH), as in step 3 of reaction sequence 2.
(6) L-Arginine => CO2 + Ammonia. Reaction R13308. No gene is listed for this step.

Further reactions:
- N-Acetyl-L-citrulline => L-Citrulline. N-Acetyl-L-citrulline + H2O <=> Acetate + L-Citrulline (R09107, EC 3.5.1.16). Catalysed by acetylornithine deacetylase: argE.
- Ammonia <=> Carbamoyl phosphate. ATP + Ammonia + HCO3- <=> ADP + Carbamoyl phosphate + H2O (R00150, EC 2.7.2.2). Catalysed by carbamate kinase: yqeA (ECO103_3449), ybcF (ECO103_0493), yahI (ECO103_0300).
- L-Glutamate <=> Ammonia. L-Glutamate + NADP+ + H2O <=> 2-Oxoglutarate + Ammonia + NADPH + H+ (R00248, EC 1.4.1.4). Catalysed by glutamate dehydrogenase (NADP+): gdhA (ECO103_1954).
- L-Glutamine => Ammonia. L-Glutamine + H2O <=> L-Glutamate + Ammonia (R00256, EC 3.5.1.2, 6.3.5.5). Catalysed by glutaminase: yneH (ECO103_1654), ybaS (ECO103_0461); carbamoyl-phosphate synthase large subunit: carB; carbamoyl-phosphate synthase small subunit: carA.
- Urea => Ammonia + HCO3-. Urea + 2 H2O <=> HCO3- + 2 Ammonia (R13420, EC 3.5.1.5). Catalysed by urease subunit alpha: ECO103_3799; urease subunit beta: ECO103_3798; urease subunit gamma: ECO103_3797.
- 2-Oxoglutarate => L-Glutamate. L-Alanine + 2-Oxoglutarate <=> Pyruvate + L-Glutamate (R00258, EC 2.6.1.2). Catalysed by alanine-synthesizing transaminase: yfbQ (ECO103_2754).
- 2-Oxoglutarate => L-Glutamate. L-Aspartate + 2-Oxoglutarate <=> Oxaloacetate + L-Glutamate (R00355, EC 2.6.1.1). Catalysed by aspartate aminotransferase: aspC (ECO103_0973).

The pathway described above: Arginine biosynthesis - Escherichia coli O103:H2 12009 (EHEC)
KEGG pathway eoh00220
Class: Metabolism > Amino acid metabolism

Modules complete in this genome:
- Ornithine biosynthesis, glutamate => ornithine (M00028)
- Arginine biosynthesis, ornithine => arginine (M00844)
